Biosynthesis of secondary metabolites - Thermodesulfobacterium commune (part 2 of 2)
KEGG pathway tcm01110
Organism: Thermodesulfobacterium commune (Prokaryotes > Bacteria > Thermodesulfobacteriota > Thermodesulfobacterium)
Projected from a reference pathway through KEGG orthologs, so not all of it need apply to this organism.

## Further reactions
  L-Methionine <=> S-Adenosyl-L-methionine. Orthophosphate + Diphosphate + S-Adenosyl-L-methionine <=> ATP + L-Methionine + H2O (R00177, EC 2.5.1.6). Catalysed by S-adenosylmethionine synthetase: HL41_04735.
  Acetyl-CoA + Oxaloacetate <=> Citrate. Citrate + CoA <=> Acetyl-CoA + H2O + Oxaloacetate (R00351, EC 2.3.3.3). Catalysed by citrate (Re)-synthase: HL41_01010.
  Citrate <=> cis-Aconitate. Citrate <=> cis-Aconitate + H2O (R01325, EC 4.2.1.3). Catalysed by aconitate hydratase A / 2-methylisocitrate dehydratase: HL41_00300.
  cis-Aconitate <=> Isocitrate. Isocitrate <=> cis-Aconitate + H2O (R01900, EC 4.2.1.3). Catalysed by aconitate hydratase A / 2-methylisocitrate dehydratase: HL41_00300.
  (S)-Malate <=> Oxaloacetate. (S)-Malate + NAD+ <=> Oxaloacetate + NADH + H+ (R00342, EC 1.1.1.37). Catalysed by malate dehydrogenase: HL41_05185.
  Chorismate <=> Prephenate (R01715, EC 5.4.99.5). Catalysed by chorismate mutase / prephenate dehydratase: HL41_02040.
  Prephenate <=> Phenylpyruvate. Prephenate <=> Phenylpyruvate + H2O + CO2 (R01373, EC 4.2.1.51). Catalysed by chorismate mutase / prephenate dehydratase: HL41_02040.
  Phenylpyruvate <=> L-Phenylalanine. L-Phenylalanine + 2-Oxoglutarate <=> Phenylpyruvate + L-Glutamate (R00694, EC 2.6.1.1, 2.6.1.9). Catalysed by aspartate aminotransferase: HL41_04290; histidinol-phosphate aminotransferase: HL41_02880; aspartate aminotransferase: HL41_01730.
  L-Arogenate <=> L-Phenylalanine. L-Arogenate <=> L-Phenylalanine + H2O + CO2 (R00691, EC 4.2.1.51). Catalysed by chorismate mutase / prephenate dehydratase: HL41_02040.
  trans,trans-Farnesyl diphosphate <=> di-trans,poly-cis-Undecaprenyl diphosphate. trans,trans-Farnesyl diphosphate + 8 Isopentenyl diphosphate <=> di-trans,poly-cis-Undecaprenyl diphosphate + 8 Diphosphate (R06447, EC 2.5.1.31). Catalysed by undecaprenyl diphosphate synthase: HL41_01355.
  trans,trans-Farnesyl diphosphate <=> all-trans-Octaprenyl diphosphate. trans,trans-Farnesyl diphosphate + 5 Isopentenyl diphosphate <=> all-trans-Octaprenyl diphosphate + 5 Diphosphate (R09248, EC 2.5.1.90). Catalysed by octaprenyl-diphosphate synthase: HL41_08900.
  S-Farnesyl protein <=> Protein C-terminal S-farnesyl-L-cysteine. S-Farnesyl protein + H2O <=> Protein C-terminal S-farnesyl-L-cysteine + Peptide (R09845, EC 3.4.24.84). Catalysed by STE24 endopeptidase: HL41_02035.
  Acetyl-CoA <=> Malonyl-CoA. ATP + Acetyl-CoA + HCO3- <=> ADP + Orthophosphate + Malonyl-CoA (R00742, EC 6.4.1.2). Catalysed by acetyl-CoA carboxylase carboxyl transferase subunit alpha: HL41_03090.
  Acetate <=> Acetyl-CoA. ATP + Acetate + CoA <=> AMP + Diphosphate + Acetyl-CoA (R00235, EC 6.2.1.1). Catalysed by acetyl-CoA synthetase: HL41_01550, HL41_03375.
  Malonyl-CoA <=> Dodecanoyl-[acyl-carrier protein]. Malonyl-CoA + Acetyl-CoA <=> Dodecanoyl-[acyl-carrier protein] (R11671). Catalysed by 3-oxoacyl-[acyl-carrier protein] reductase: HL41_05755.
  L-Aspartate <=> Oxaloacetate. L-Aspartate + 2-Oxoglutarate <=> Oxaloacetate + L-Glutamate (R00355, EC 2.6.1.1). Catalysed by aspartate aminotransferase: HL41_04290; aspartate aminotransferase: HL41_01730.
  Pyruvate <=> Phosphoenolpyruvate. ATP + Pyruvate + H2O <=> AMP + Phosphoenolpyruvate + Orthophosphate (R00199, EC 2.7.9.2). Catalysed by pyruvate, water dikinase: HL41_06185, HL41_08245.
  Pyruvate <=> Phosphoenolpyruvate. ATP + Pyruvate <=> ADP + Phosphoenolpyruvate (R00200, EC 2.7.1.40). Catalysed by pyruvate kinase: HL41_02420.
  Pyruvate <=> Acetyl-CoA. 2 Reduced ferredoxin + Acetyl-CoA + CO2 + 2 H+ <=> 2 Oxidized ferredoxin + Pyruvate + CoA (R01196, EC 1.2.7.1, 1.2.7.11). Catalysed by pyruvate ferredoxin oxidoreductase alpha subunit: porA (HL41_02225), porA (HL41_07335); pyruvate ferredoxin oxidoreductase beta subunit: HL41_02220, HL41_07340; pyruvate ferredoxin oxidoreductase delta subunit: HL41_02230, HL41_07330; pyruvate ferredoxin oxidoreductase gamma subunit: HL41_02235, HL41_07325; 2-oxoglutarate/2-oxoacid ferredoxin oxidoreductase subunit beta: HL41_04340.
  4-Coumarate <=> 4-Hydroxystyrene. 4-Coumarate <=> 4-Hydroxystyrene + CO2 (R02952, EC 4.1.1.102). Catalysed by flavin prenyltransferase: HL41_02940.
  (S)-4-Hydroxymandelate <=> 4-Hydroxyphenylglyoxylate. (S)-4-Hydroxymandelate + Oxygen <=> 4-Hydroxyphenylglyoxylate + Hydrogen peroxide (R06633, EC 1.1.3.46). Catalysed by 4-hydroxymandelate oxidase: HL41_07275.
  L-Tyrosine <=> 3-(4-Hydroxyphenyl)pyruvate. L-Tyrosine + 2-Oxoglutarate <=> 3-(4-Hydroxyphenyl)pyruvate + L-Glutamate (R00734, EC 2.6.1.1, 2.6.1.9). Catalysed by aspartate aminotransferase: HL41_04290; histidinol-phosphate aminotransferase: HL41_02880; aspartate aminotransferase: HL41_01730.
  Dimethylallyl diphosphate <=> tRNA containing 6-isopentenyladenosine. Dimethylallyl diphosphate + tRNA adenine <=> Diphosphate + tRNA containing 6-isopentenyladenosine (R01122, EC 2.5.1.75). Catalysed by tRNA dimethylallyltransferase: HL41_05170.
  Chorismate <=> 3-[(1-Carboxyvinyl)oxy]benzoate. Chorismate <=> 3-[(1-Carboxyvinyl)oxy]benzoate + H2O (R10666, EC 4.2.1.151). Catalysed by chorismate dehydratase: HL41_07405.
  3-[(1-Carboxyvinyl)oxy]benzoate <=> 6-Amino-6-deoxyfutalosine. S-Adenosyl-L-methionine + 3-[(1-Carboxyvinyl)oxy]benzoate + H2O <=> 6-Amino-6-deoxyfutalosine + L-Methionine + HCO3- (R10667, EC 2.5.1.120). Catalysed by aminodeoxyfutalosine synthase: HL41_03805.
  Dehypoxanthine futalosine <=> Cyclic dehypoxanthine futalosine. Dehypoxanthine futalosine + S-Adenosyl-L-methionine <=> Cyclic dehypoxanthine futalosine + 5'-Deoxyadenosine + L-Methionine (R08588, EC 1.21.98.1). Catalysed by cyclic dehypoxanthinyl futalosine synthase: HL41_07415.
  Cyclic dehypoxanthine futalosine <=> 1,4-Dihydroxy-6-naphthoate. Cyclic dehypoxanthine futalosine <=> 1,4-Dihydroxy-6-naphthoate + Glycerone (R08589, EC 4.1.99.29). Catalysed by 5,8-dihydroxy-2-naphthoate synthase: HL41_06225.
  Menaquinone <=> Menaquinol. Menaquinone + H+ + NADH <=> Menaquinol + NAD+ (R02964, EC 1.6.5.2). Catalysed by NAD(P)H dehydrogenase (quinone): HL41_00600.
  6-Amino-6-deoxyfutalosine <=> Futalosine. 6-Amino-6-deoxyfutalosine + H2O <=> Futalosine + Ammonia (R10695, EC 3.5.4.40). Catalysed by aminodeoxyfutalosine deaminase: HL41_07410.
  Futalosine <=> Dehypoxanthine futalosine. Futalosine + H2O <=> Dehypoxanthine futalosine + Hypoxanthine (R08587, EC 3.2.2.26). Catalysed by futalosine hydrolase: HL41_06220.
  Phylloquinol <=> Phylloquinone. Phylloquinone + NADH + H+ <=> Phylloquinol + NAD+ (R03816, EC 1.6.5.2). Catalysed by NAD(P)H dehydrogenase (quinone): HL41_00600.
  L-Valine <=> 3-Methyl-2-oxobutanoic acid. L-Valine + Pyruvate <=> 3-Methyl-2-oxobutanoic acid + L-Alanine (R01215, EC 2.6.1.66). Catalysed by alanine-synthesizing transaminase: HL41_01015.
  2-Oxoglutarate <=> Succinyl-CoA. 2 Reduced ferredoxin + Succinyl-CoA + CO2 + 2 H+ <=> 2 Oxidized ferredoxin + 2-Oxoglutarate + CoA (R01197, EC 1.2.7.11, 1.2.7.3). Catalysed by 2-oxoglutarate/2-oxoacid ferredoxin oxidoreductase subunit beta: HL41_04340; 2-oxoglutarate ferredoxin oxidoreductase subunit delta: HL41_04330; 2-oxoglutarate ferredoxin oxidoreductase subunit gamma: HL41_04345.
  L-Glutamate <=> L-Glutamyl 5-phosphate. ATP + L-Glutamate <=> ADP + L-Glutamyl 5-phosphate (R00239, EC 2.7.2.11). Catalysed by glutamate 5-kinase: HL41_06475.
  L-Glutamate <=> N-Acetyl-L-glutamate. Acetyl-CoA + L-Glutamate <=> CoA + N-Acetyl-L-glutamate (R00259, EC 2.3.1.1). Catalysed by amino-acid N-acetyltransferase: HL41_01195; glutamate N-acetyltransferase / amino-acid N-acetyltransferase: HL41_08315.
  N-Acetyl-L-glutamate <=> N-Acetyl-L-glutamate 5-phosphate. ATP + N-Acetyl-L-glutamate <=> ADP + N-Acetyl-L-glutamate 5-phosphate (R02649, EC 2.7.2.8). Catalysed by acetylglutamate kinase: HL41_03245.
  Protoporphyrin <=> Magnesium protoporphyrin. ATP + Protoporphyrin + Magnesium cation + H2O <=> ADP + Orthophosphate + Magnesium protoporphyrin + 2 H+ (R03877, EC 6.6.1.1). Catalysed by magnesium chelatase subunit D: HL41_09110; magnesium chelatase subunit I: HL41_09105.
  3-Phospho-D-glycerate <=> 3-Phospho-D-glyceroyl phosphate. ATP + 3-Phospho-D-glycerate <=> ADP + 3-Phospho-D-glyceroyl phosphate (R01512, EC 2.7.2.3). Catalysed by phosphoglycerate kinase: pgk (HL41_06165).
  3-Phospho-D-glycerate <=> 3-Phosphonooxypyruvate. 3-Phospho-D-glycerate + NAD+ <=> 3-Phosphonooxypyruvate + NADH + H+ (R01513, EC 1.1.1.95). Catalysed by D-3-phosphoglycerate dehydrogenase / 2-oxoglutarate reductase: HL41_04940.
  2-(2'-Methylthio)ethylmalic acid <=> 3-(2'-Methylthio)ethylmalic acid (R08620, EC 4.2.1.170). Catalysed by 3-isopropylmalate/(R)-2-methylmalate dehydratase large subunit: HL41_01260.
  2-Oxo-5-methylthiopentanoic acid <=> Homomethionine. 2-Oxo-5-methylthiopentanoic acid + L-Amino acid <=> Homomethionine + 2-Oxo acid (R08622, EC 2.6.1.-). Catalysed by branched-chain amino acid aminotransferase: HL41_03820.
  L-Homocysteine <=> L-Methionine. 5-Methyltetrahydropteroyltri-L-glutamate + L-Homocysteine <=> Tetrahydropteroyltri-L-glutamate + L-Methionine (R04405, EC 2.1.1.14). Catalysed by 5-methyltetrahydropteroyltriglutamate--homocysteine methyltransferase: HL41_07505.
  2-Phospho-D-glycerate <=> Phosphoenolpyruvate. 2-Phospho-D-glycerate <=> Phosphoenolpyruvate + H2O (R00658, EC 4.2.1.11). Catalysed by enolase 1/2/3: eno (HL41_06595).
  2-Phospho-D-glycerate <=> 3-Phospho-D-glycerate (R01518, EC 5.4.2.12). Catalysed by 2,3-bisphosphoglycerate-independent phosphoglycerate mutase: HL41_00645, HL41_02475.
  Ammonia <=> L-Glutamine. L-Glutamine + H2O <=> L-Glutamate + Ammonia (R00256, EC 3.5.1.2, 6.3.5.5). Catalysed by carbamoyl-phosphate synthase large subunit: carB; carbamoyl-phosphate synthase small subunit: HL41_05900; phosphoribosylformylglycinamidine synthase subunit PurQ / glutaminase: HL41_00685.
  L-Proline <=> (S)-1-Pyrroline-5-carboxylate. L-Proline + NAD+ <=> (S)-1-Pyrroline-5-carboxylate + NADH + H+ (R01248, EC 1.5.1.2). Catalysed by pyrroline-5-carboxylate reductase: HL41_09180.
  L-Proline <=> (S)-1-Pyrroline-5-carboxylate. L-Proline + NADP+ <=> (S)-1-Pyrroline-5-carboxylate + NADPH + H+ (R01251, EC 1.5.1.2). Catalysed by pyrroline-5-carboxylate reductase: HL41_09180.
  Phosphatidylserine <=> Phosphatidylethanolamine. Phosphatidylserine <=> Phosphatidylethanolamine + CO2 (R02055, EC 4.1.1.65). Catalysed by phosphatidylserine decarboxylase: HL41_00895.
  ADP <=> ATP. ATP + NDP <=> ADP + Nucleoside triphosphate (R00331, EC 2.7.4.6). Catalysed by nucleoside-diphosphate kinase: HL41_03545.
  L-Glutamate 5-semialdehyde <=> L-Glutamyl 5-phosphate. L-Glutamate 5-semialdehyde + Orthophosphate + NADP+ <=> L-Glutamyl 5-phosphate + NADPH + H+ (R03313, EC 1.2.1.41). Catalysed by glutamate-5-semialdehyde dehydrogenase: proA (HL41_06510).
  N-Acetyl-L-glutamate 5-semialdehyde <=> N-Acetyl-L-glutamate 5-phosphate. N-Acetyl-L-glutamate 5-semialdehyde + Orthophosphate + NADP+ <=> N-Acetyl-L-glutamate 5-phosphate + NADPH + H+ (R03443, EC 1.2.1.38). Catalysed by N-acetyl-gamma-glutamyl-phosphate reductase: argC (HL41_05620).
  S-Adenosylmethioninamine + Putrescine <=> Spermidine. S-Adenosylmethioninamine + Putrescine <=> 5'-Methylthioadenosine + Spermidine (R01920, EC 2.5.1.16). Catalysed by spermidine synthase: HL41_05515, HL41_06780.
  sn-Glycerol 3-phosphate <=> Glycerone phosphate. sn-Glycerol 3-phosphate + NAD+ <=> Glycerone phosphate + NADH + H+ (R00842, EC 1.1.1.94). Catalysed by glycerol-3-phosphate dehydrogenase (NAD(P)+): gpsA (HL41_04115).
  sn-Glycerol 3-phosphate <=> Glycerone phosphate. sn-Glycerol 3-phosphate + NADP+ <=> Glycerone phosphate + NADPH + H+ (R00844, EC 1.1.1.94). Catalysed by glycerol-3-phosphate dehydrogenase (NAD(P)+): gpsA.
  sn-Glycerol 3-phosphate <=> 1-Acyl-sn-glycerol 3-phosphate. Acyl phosphate + sn-Glycerol 3-phosphate <=> 1-Acyl-sn-glycerol 3-phosphate + Orthophosphate (R12241, EC 2.3.1.275). Catalysed by acyl phosphate:glycerol-3-phosphate acyltransferase: HL41_01590.
  D-Ribulose 5-phosphate <=> D-Xylulose 5-phosphate (R01529, EC 5.1.3.1). Catalysed by ribulose-phosphate 3-epimerase: HL41_07515.
  2-Polyprenyl-6-methoxy-1,4-benzoquinone <=> 2-Polyprenyl-3-methyl-6-methoxy-1,4-benzoquinone. 2-Polyprenyl-6-methoxy-1,4-benzoquinone + S-Adenosyl-L-methionine <=> 2-Polyprenyl-3-methyl-6-methoxy-1,4-benzoquinone + S-Adenosyl-L-homocysteine (R08774). Catalysed by demethylmenaquinone methyltransferase / 2-methoxy-6-polyprenyl-1,4-benzoquinol methylase: HL41_07400.
  D-Fructose 6-phosphate <=> D-Fructose 1,6-bisphosphate. ATP + D-Fructose 6-phosphate <=> ADP + D-Fructose 1,6-bisphosphate (R00756, EC 2.7.1.11). Catalysed by 6-phosphofructokinase 1: HL41_03665.
  D-Fructose 1,6-bisphosphate <=> Glycerone phosphate + D-Glyceraldehyde 3-phosphate (R01068, EC 4.1.2.13). Catalysed by fructose 1,6-bisphosphate aldolase/phosphatase: HL41_04310.
  D-Glyceraldehyde 3-phosphate <=> Glycerone phosphate (R01015, EC 5.3.1.1). Catalysed by triosephosphate isomerase (TIM): tpiA (HL41_06160).
  D-Glyceraldehyde 3-phosphate <=> 3-Phospho-D-glyceroyl phosphate. D-Glyceraldehyde 3-phosphate + Orthophosphate + NAD+ <=> 3-Phospho-D-glyceroyl phosphate + NADH + H+ (R01061, EC 1.2.1.12). Catalysed by glyceraldehyde 3-phosphate dehydrogenase (phosphorylating): HL41_03590.
  D-Glyceraldehyde 3-phosphate + D-Fructose 6-phosphate <=> D-Erythrose 4-phosphate + D-Xylulose 5-phosphate. D-Fructose 6-phosphate + D-Glyceraldehyde 3-phosphate <=> D-Erythrose 4-phosphate + D-Xylulose 5-phosphate (R01067, EC 2.2.1.1). Catalysed by transketolase: HL41_05665.
  D-Glyceraldehyde 3-phosphate + Sedoheptulose 7-phosphate <=> D-Xylulose 5-phosphate + D-Ribose 5-phosphate. Sedoheptulose 7-phosphate + D-Glyceraldehyde 3-phosphate <=> D-Ribose 5-phosphate + D-Xylulose 5-phosphate (R01641, EC 2.2.1.1). Catalysed by transketolase: HL41_05665.
  D-Ribose 5-phosphate <=> 5-Phospho-alpha-D-ribose 1-diphosphate. ATP + D-Ribose 5-phosphate <=> AMP + 5-Phospho-alpha-D-ribose 1-diphosphate (R01049, EC 2.7.6.1). Catalysed by ribose-phosphate pyrophosphokinase: HL41_00730.
  D-Ribose 5-phosphate <=> D-Ribulose 5-phosphate (R01056, EC 5.3.1.6). Catalysed by ribose 5-phosphate isomerase B: HL41_00175.
  D-Glyceraldehyde 3-phosphate + Sedoheptulose 7-phosphate <=> D-Erythrose 4-phosphate + D-Fructose 6-phosphate. Sedoheptulose 7-phosphate + D-Glyceraldehyde 3-phosphate <=> D-Erythrose 4-phosphate + D-Fructose 6-phosphate (R08575, EC 2.2.1.2). Catalysed by transaldolase: HL41_03505.
  D-Fructose 6-phosphate <=> D-Fructose 1,6-bisphosphate. D-Fructose 1,6-bisphosphate + H2O <=> D-Fructose 6-phosphate + Orthophosphate (R00762, EC 3.1.3.11). Catalysed by fructose 1,6-bisphosphate aldolase/phosphatase: HL41_04310.
  Indole <=> L-Tryptophan. L-Serine + Indole <=> L-Tryptophan + H2O (R00674, EC 4.2.1.20). Catalysed by tryptophan synthase alpha chain: HL41_07965; tryptophan synthase beta chain: HL41_07960.
  S-Adenosyl-L-methionine <=> S-Adenosylmethioninamine. S-Adenosyl-L-methionine + H+ <=> S-Adenosylmethioninamine + CO2 (R00178, EC 4.1.1.50). Catalysed by S-adenosylmethionine decarboxylase: HL41_04200.
  Prephenate <=> 3-(4-Hydroxyphenyl)pyruvate. Prephenate + NAD+ <=> 3-(4-Hydroxyphenyl)pyruvate + CO2 + NADH + H+ (R01728, EC 1.3.1.12). Catalysed by prephenate dehydrogenase: HL41_04705.
  Isocitrate <=> Oxalosuccinate. Isocitrate + NADP+ <=> Oxalosuccinate + NADPH + H+ (R01899, EC 1.1.1.42). Catalysed by isocitrate dehydrogenase: HL41_04275.
  Oxalosuccinate <=> 2-Oxoglutarate. Oxalosuccinate <=> 2-Oxoglutarate + CO2 (R00268, EC 1.1.1.42). Catalysed by isocitrate dehydrogenase: HL41_04275.
  (S)-Malate <=> Fumarate. (S)-Malate <=> Fumarate + H2O (R01082, EC 4.2.1.2). Catalysed by fumarate hydratase subunit alpha: HL41_06795; fumarate hydratase subunit beta: HL41_00125.
  D-Glucose 1-phosphate <=> alpha-D-Glucose 6-phosphate (R00959, EC 5.4.2.2). Catalysed by phosphomannomutase / phosphoglucomutase: HL41_00255.
  alpha-D-Glucose 6-phosphate <=> beta-D-Glucose 6-phosphate (R02739, EC 5.3.1.9). Catalysed by glucose-6-phosphate isomerase: HL41_02335.
  alpha-D-Glucose 6-phosphate <=> beta-D-Fructose 6-phosphate (R02740, EC 5.3.1.9). Catalysed by glucose-6-phosphate isomerase: HL41_02335.
  alpha-D-Glucose 6-phosphate <=> D-Fructose 6-phosphate (R13199, EC 5.3.1.9). Catalysed by glucose-6-phosphate isomerase: HL41_02335.
  D-Glucose 1-phosphate <=> D-Glucose 6-phosphate (R08639, EC 5.4.2.2). Catalysed by phosphomannomutase / phosphoglucomutase: HL41_00255.
  D-Glucose 6-phosphate <=> D-Glucose. ATP + D-Glucose <=> ADP + D-Glucose 6-phosphate (R00299, EC 2.7.1.2). Catalysed by glucokinase: HL41_07690.
  D-Glucose 6-phosphate <=> D-Fructose 6-phosphate (R00771, EC 5.3.1.9). Catalysed by glucose-6-phosphate isomerase: HL41_02335.
  D-Glucose 6-phosphate <=> 1D-myo-Inositol 3-phosphate (R07324, EC 5.5.1.4). Catalysed by myo-inositol-1-phosphate synthase: HL41_07180.
  Starch <=> Maltose + Dextrin. Starch <=> Dextrin + Maltose (R02112, EC 3.2.1.1). Catalysed by alpha-amylase: HL41_06745.
  Maltodextrin <=> Maltose. Maltodextrin + H2O <=> Maltose (R11262, EC 3.2.1.1). Catalysed by alpha-amylase: HL41_06745.
  Aminofructose 6-phosphate <=> Iminoerythrose 4-phosphate. Aminofructose 6-phosphate + D-Ribose 5-phosphate <=> Iminoerythrose 4-phosphate + Sedoheptulose 7-phosphate (R06590, EC 2.2.1.1). Catalysed by transketolase: HL41_05665.
  AMP <=> ADP. ATP + AMP <=> 2 ADP (R00127, EC 2.7.4.3). Catalysed by adenylate kinase: HL41_05340.
  IMP <=> 1-(5'-Phosphoribosyl)-5-formamido-4-imidazolecarboxamide. IMP + H2O <=> 1-(5'-Phosphoribosyl)-5-formamido-4-imidazolecarboxamide (R01127, EC 3.5.4.10). Catalysed by phosphoribosylaminoimidazolecarboxamide formyltransferase / IMP cyclohydrolase: HL41_01940, HL41_04955.
  IMP <=> Xanthosine 5'-phosphate. IMP + NAD+ + H2O <=> Xanthosine 5'-phosphate + NADH + H+ (R01130, EC 1.1.1.205). Catalysed by IMP dehydrogenase: HL41_06665.
  Xanthosine 5'-phosphate <=> Xanthine. Xanthosine 5'-phosphate + Diphosphate <=> Xanthine + 5-Phospho-alpha-D-ribose 1-diphosphate (R02142, EC 2.4.2.8). Catalysed by hypoxanthine phosphoribosyltransferase: HL41_02000.
  Xanthosine 5'-phosphate <=> Xanthosine. Xanthosine 5'-phosphate + H2O <=> Xanthosine + Orthophosphate (R02719, EC 3.1.3.5). Catalysed by 5'/3'-nucleotidase: HL41_08310.
  Xanthosine <=> Xanthine. Xanthosine + Orthophosphate <=> Xanthine + alpha-D-Ribose 1-phosphate (R02297, EC 2.4.2.1). Catalysed by purine-nucleoside phosphorylase: HL41_04450; purine-nucleoside phosphorylase: HL41_02705.
  Sulfate <=> Adenylyl sulfate. ATP + Sulfate <=> Diphosphate + Adenylyl sulfate (R00529, EC 2.7.7.4). Catalysed by sulfate adenylyltransferase: HL41_08905.
  Ethanol <=> Acetaldehyde. Ethanol + NAD+ <=> Acetaldehyde + NADH + H+ (R00754, EC 1.1.1.1). Catalysed by alcohol dehydrogenase, propanol-preferring: HL41_09075.
  L-Leucine <=> 4-Methyl-2-oxopentanoate. L-Leucine + 2-Oxoglutarate <=> 4-Methyl-2-oxopentanoate + L-Glutamate (R01090, EC 2.6.1.42). Catalysed by branched-chain amino acid aminotransferase: HL41_03820.
  beta-D-Glucose <=> beta-D-Glucose 6-phosphate. ATP + beta-D-Glucose <=> ADP + beta-D-Glucose 6-phosphate (R01600, EC 2.7.1.2). Catalysed by glucokinase: HL41_07690.
  Apo-[acyl-carrier protein] <=> Acyl-carrier protein. CoA + Apo-[acyl-carrier protein] <=> Adenosine 3',5'-bisphosphate + Acyl-carrier protein (R01625, EC 2.7.8.7). Catalysed by holo-[acyl-carrier protein] synthase: HL41_00180.
  alpha-D-Glucose <=> alpha-D-Glucose 6-phosphate. ATP + alpha-D-Glucose <=> ADP + alpha-D-Glucose 6-phosphate (R01786, EC 2.7.1.2). Catalysed by glucokinase: HL41_07690.
  N-Acetylornithine <=> N-Acetyl-L-glutamate 5-semialdehyde. N-Acetylornithine + 2-Oxoglutarate <=> N-Acetyl-L-glutamate 5-semialdehyde + L-Glutamate (R02283, EC 2.6.1.11). Catalysed by acetylornithine/N-succinyldiaminopimelate aminotransferase: HL41_08200.
  5-Phosphoribosylamine <=> 5'-Phosphoribosylglycinamide. ATP + 5-Phosphoribosylamine + Glycine <=> ADP + Orthophosphate + 5'-Phosphoribosylglycinamide (R04144, EC 6.3.4.13). Catalysed by phosphoribosylamine---glycine ligase: HL41_01295.
  5'-Phosphoribosyl-N-formylglycinamide <=> 2-(Formamido)-N1-(5'-phosphoribosyl)acetamidine. ATP + 5'-Phosphoribosyl-N-formylglycinamide + L-Glutamine + H2O <=> ADP + Orthophosphate + 2-(Formamido)-N1-(5'-phosphoribosyl)acetamidine + L-Glutamate (R04463, EC 6.3.5.3). Catalysed by phosphoribosylformylglycinamidine synthase subunit PurQ / glutaminase: HL41_00685; phosphoribosylformylglycinamidine synthase subunit PurSL: HL41_03655.
  2-(Formamido)-N1-(5'-phosphoribosyl)acetamidine <=> Aminoimidazole ribotide. ATP + 2-(Formamido)-N1-(5'-phosphoribosyl)acetamidine <=> ADP + Orthophosphate + Aminoimidazole ribotide (R04208, EC 6.3.3.1). Catalysed by phosphoribosylformylglycinamidine cyclo-ligase: HL41_00870.
  5-Carboxyamino-1-(5-phospho-D-ribosyl)imidazole <=> 1-(5-Phospho-D-ribosyl)-5-amino-4-imidazolecarboxylate (R07405, EC 5.4.99.18). Catalysed by 5-(carboxyamino)imidazole ribonucleotide mutase: HL41_01300.
  1-(5-Phospho-D-ribosyl)-5-amino-4-imidazolecarboxylate <=> 1-(5'-Phosphoribosyl)-5-amino-4-(N-succinocarboxamide)-imidazole. ATP + 1-(5-Phospho-D-ribosyl)-5-amino-4-imidazolecarboxylate + L-Aspartate <=> ADP + Orthophosphate + 1-(5'-Phosphoribosyl)-5-amino-4-(N-succinocarboxamide)-imidazole (R04591, EC 6.3.2.6). Catalysed by phosphoribosylaminoimidazole-succinocarboxamide synthase: HL41_02435.
  1-(5'-Phosphoribosyl)-5-amino-4-(N-succinocarboxamide)-imidazole <=> 1-(5'-Phosphoribosyl)-5-amino-4-imidazolecarboxamide. 1-(5'-Phosphoribosyl)-5-amino-4-(N-succinocarboxamide)-imidazole <=> Fumarate + 1-(5'-Phosphoribosyl)-5-amino-4-imidazolecarboxamide (R04559, EC 4.3.2.2). Catalysed by adenylosuccinate lyase: HL41_08830.
  1-(5'-Phosphoribosyl)-5-amino-4-imidazolecarboxamide <=> 1-(5'-Phosphoribosyl)-5-formamido-4-imidazolecarboxamide. 10-Formyltetrahydrofolate + 1-(5'-Phosphoribosyl)-5-amino-4-imidazolecarboxamide <=> Tetrahydrofolate + 1-(5'-Phosphoribosyl)-5-formamido-4-imidazolecarboxamide (R04560, EC 2.1.2.3). Catalysed by phosphoribosylaminoimidazolecarboxamide formyltransferase / IMP cyclohydrolase: HL41_01940, HL41_04955.
  2-Octaprenyl-6-methoxy-1,4-benzoquinone <=> 2-Octaprenyl-3-methyl-6-methoxy-1,4-benzoquinone. 2-Octaprenyl-6-methoxy-1,4-benzoquinone + S-Adenosyl-L-methionine <=> 2-Octaprenyl-3-methyl-6-methoxy-1,4-benzoquinone + S-Adenosyl-L-homocysteine (R04990). Catalysed by demethylmenaquinone methyltransferase / 2-methoxy-6-polyprenyl-1,4-benzoquinol methylase: HL41_07400.
  UDP-glucose <=> D-Glucose 1-phosphate. UTP + D-Glucose 1-phosphate <=> Diphosphate + UDP-glucose (R00289, EC 2.7.7.9). Catalysed by UTP--glucose-1-phosphate uridylyltransferase: HL41_01910.
  UDP-glucose <=> Amylose. UDP-glucose + Amylose <=> UDP + Amylose (R00292, EC 2.4.1.11). Catalysed by glycogen synthase: HL41_06740.

## Modules complete in this genome
  Lysine biosynthesis, DAP aminotransferase pathway, aspartate => lysine (M00527)
  Valine/isoleucine biosynthesis, pyruvate => valine / 2-oxobutanoate => isoleucine (M00019)
  Tryptophan biosynthesis, chorismate => tryptophan (M00023)
  Pantothenate biosynthesis, valine/L-aspartate => pantothenate (M00119)
  Leucine biosynthesis, 2-oxoisovalerate => 2-oxoisocaproate (M00432)
  dTDP-L-Rha biosynthesis, Glc-1P => dTDP-L-Rha (M00793)
